Organism: Saccharomyces cerevisiae S288C
Source: YMDB

## Reactions of these enzymes among the pathway's metabolites
1. PA(10:0/16:1(9Z)) + Hydrogen Ion + Cytidine triphosphate => Pyrophosphate + CDP-DG(10:0/16:1(9Z)); enzyme: Phosphatidate cytidylyltransferase (CDS1), Phosphatidate cytidylyltransferase, mitochondrial (TAM41)
2. CDP-DG(10:0/16:1(9Z)) + Glycerol 3-phosphate => PGP(16:0/16:0) + Hydrogen Ion + Cytidine monophosphate; enzyme: CDP-diacylglycerol--glycerol-3-phosphate 3-phosphatidyltransferase (PGS1)
3. PGP(16:0/16:0) + water => phosphate + PG(16:0/16:0); enzyme: Phosphatidylglycerophosphatase GEP4, mitochondrial (GEP4)
4. PG(16:0/16:0) + CDP-DG(20:1(11Z)/26:1(9Z)) => Cytidine monophosphate + Hydrogen Ion + CL(10:0/16:1(9Z)/20:1(11Z)/26:1(9Z)); enzyme: Cardiolipin synthase (CRD1)
5. CL(10:0/16:1(9Z)/20:1(11Z)/26:1(9Z)) => 1-MLCL(0:0/16:0/16:0/16:0); enzyme: Cld1p (N1P9W4)
6. 2-MLCL(10:0/16:1(9Z)/20:1(11Z)/0:0) => CL(10:0/16:1(9Z)/20:1(11Z)/26:1(9Z)); enzyme: Taz1p (N1NWI7)

## Proteins
Probable 1-acyl-sn-glycerol-3-phosphate acyltransferase (SLC1, YDL052C, P33333); Glycerol-3-phosphate O-acyltransferase 1 (GPT1, YBL011W, P32784); Glycerol-3-phosphate O-acyltransferase 2 (GPT2, YKR067W, P36148); Lysophospholipid acyltransferase (ALE1, YOR175C, Q08548); CDP-diacylglycerol--glycerol-3-phosphate 3-phosphatidyltransferase (PGS1, YCL004W, P25578); Phosphatidate cytidylyltransferase (CDS1, YBR029C, P38221); Cardiolipin synthase (CRD1, YDL142C, Q07560); Lipase 5 (TGL5, YOR081C, Q12043); Lipase 4 (TGL4, YKR089C, P36165); Phosphatidylglycerophosphatase GEP4, mitochondrial (GEP4, YHR100C, P38812); Taz1p (N1NWI7); Cld1p (N1P9W4); Mitochondrial distribution and morphology protein 35 (MDM35, YKL053C-A, O60200); Mitochondrial distribution and morphology protein 10 (MDM10, YAL010C, P18409); Maintenance of mitochondrial morphology protein 1 (MMM1, YLL006W, P41800); Mitochondrial distribution and morphology protein 34 (MDM34, YGL219C, P53083); Phosphatidate cytidylyltransferase, mitochondrial (TAM41, YGR046W, P53230); Protein UPS1, mitochondrial (UPS1, YLR193C, Q05776); Lysophosphatidic acid:oleoyl-CoA acyltransferase 1 (LOA1, YPR139C, Q06508); Mitochondrial distribution and morphology protein 12 (MDM12, YOL009C, Q92328)

## Metabolites
Coenzyme A; Glycerol 3-phosphate; Pyrophosphate; LPA(16:0/0:0); Cytidine triphosphate; Palmityl-CoA; Dihydroxyacetone phosphate; Cytidine monophosphate; NADPH; NADP; hexadec-2-enoyl-CoA; palmitoyl-CoA; hydron; water; phosphate; PA(16:0/16:1(9Z)); CL(10:0/16:1(9Z)/20:1(11Z)/26:1(9Z)); 1-MLCL(0:0/16:0/16:0/16:0); 2-MLCL(10:0/16:1(9Z)/20:1(11Z)/0:0); CDP-DG(10:0/16:1(9Z)); CDP-DG(20:1(11Z)/26:1(9Z)); PA(10:0/16:1(9Z)); PGP(16:0/16:0); PG(16:0/16:0); Glycerone phosphate

Pathway: Cardiolipin Biosynthesis CL(10:0/16:1(9Z)/20:1(11Z)/26:1(9Z)) (PW005583)